filtered-Reactions.tbl (DriesClose/Validation-PaRMMoSaHN): seleno-amino acid biosynthesis (plants)
Organism: an organism or community that the file does not name
12 reactions and 10 genes.

1. Cystathionine L-homocysteine-lyase (deaminating) (rxn00950_c0), EC 4.4.1.13, 4.4.1.6, 4.4.1.8
   H2O + Cystathionine => Pyruvate + NH3 + Homocysteine  (cytosol)
   Genes: HFBJIN_01355 or HFBJIN_03310 or HFBJIN_03375 or HFBJIN_03410 or HFBJIN_04290 or HFBJIN_18215

2. L-Cystine L-Cysteine-lyase (deaminating) (rxn01735_c0), EC 4.4.1.1, 4.2.1.15
   H2O + L-Cystine <=> Pyruvate + NH3 + Thiocysteine  (cytosol)
   Genes: HFBJIN_01355 or HFBJIN_01360 or HFBJIN_03310 or HFBJIN_03375 or HFBJIN_03410 or HFBJIN_04290 or HFBJIN_18215
   KEGG R02408; MetaNetX MNXR96943

3. O3-Acetyl-L-serine acetate-lyase (adding hydrogen sulfide) (rxn02246_c0), EC 2.5.1.47
   O-Acetyl-L-serine + H2S2O3 <=> H+ + Acetate + S-sulfocysteine  (cytosol)
   Genes: HFBJIN_03150 or HFBJIN_03415 or HFBJIN_22395
   KEGG R03132; MetaNetX MNXR95415

4. cysteine synthase (Selenide) (rxn09886_c0), EC 2.5.1.47
   O-Acetyl-L-serine + Selenide <=> H+ + Acetate + L-Selenocysteine  (cytosol)
   Genes: HFBJIN_03150 or HFBJIN_03415 or HFBJIN_22395
   KEGG R03601; MetaNetX MNXR95414

5. O3-Acetyl-L-serine acetate-lyase (adding hydrogen sulfide) (rxn02571_c0), EC 2.5.1.47
   O-Acetyl-L-serine + Selenide => H+ + Acetate + Selenocysteine  (cytosol)
   Genes: HFBJIN_03150 or HFBJIN_03415 or HFBJIN_22395
   KEGG R03601; MetaNetX MNXR95414

6. Selenocystathionine L-homocysteine-lyase (deaminating) (rxn03379_c0), EC 4.4.1.13, 4.4.1.6, 4.4.1.8
   H2O + Selenocystathionine => Pyruvate + NH3 + Selenohomocysteine  (cytosol)
   Genes: HFBJIN_01355 or HFBJIN_03310 or HFBJIN_03375 or HFBJIN_03410 or HFBJIN_04290 or HFBJIN_18215
   KEGG R04941; MetaNetX MNXR104316

7. O3-acetyl-L-serine:thiosulfate 2-amino-2-carboxyethyltransferase (reducing, L-cysteine-forming) (rxn05733_c0), EC 2.5.1.49
   O-Acetyl-L-serine + H2S2O3 + trdrd => H+ + Acetate + L-Cysteine + Sulfite + trdox  (cytosol)
   Genes: HFBJIN_01355 or HFBJIN_01360 or HFBJIN_03150 or HFBJIN_03310 or HFBJIN_03375 or HFBJIN_03410 or HFBJIN_03415 or HFBJIN_04290 or HFBJIN_18215 or HFBJIN_22395
   KEGG R04859; MetaNetX MNXR95636

8. L-Cysteine hydrogen-sulfide-lyase (deaminating; pyruvate-forming) (rxn00566_c0), EC 4.4.1.1, 4.2.1.15
   H2O + L-Cysteine => H+ + Pyruvate + NH3 + H2S  (cytosol)
   Genes: HFBJIN_01355 or HFBJIN_01360 or HFBJIN_03310 or HFBJIN_03375 or HFBJIN_03410 or HFBJIN_04290 or HFBJIN_18215
   KEGG R00782; MetaNetX MNXR96994

9. O3-acetyl-L-serine:hydrogen-sulfide 2-amino-2-carboxyethyltransferase (rxn00649_c0), EC 2.5.1.47
   H2S + O-Acetyl-L-serine => Acetate + L-Cysteine  (cytosol)
   Genes: HFBJIN_03150 or HFBJIN_03415 or HFBJIN_22395
   KEGG R00897; MetaNetX MNXR97007

10. S-Alkyl-L-cysteine alkylthiol-lyase (deaminating) (rxn06282_c0), EC 4.4.1.13, 4.4.1.6, 4.4.1.8
   H2O + H+ + S-Alkyl-L-cysteine => Pyruvate + NH3 + Alkyl thiol  (cytosol)
   Genes: HFBJIN_01355 or HFBJIN_03310 or HFBJIN_03375 or HFBJIN_03410 or HFBJIN_04290 or HFBJIN_18215
   KEGG R02953; MetaNetX MNXR107849

11. RS-CH2-CH(NH3+)COO- thiol-lyase (deaminating) (rxn06404_c0), EC 4.4.1.13, 4.4.1.6, 4.4.1.8
   H2O + H+ + S-Aryl-L-cysteine => Pyruvate + NH3 + RSH  (cytosol)
   Genes: HFBJIN_01355 or HFBJIN_03310 or HFBJIN_03375 or HFBJIN_03410 or HFBJIN_04290 or HFBJIN_18215
   KEGG R03528; MetaNetX MNXR108231

12. L-cystathionine L-homocysteine-lyase (deaminating; pyruvate-forming) (rxn15166_c0), EC 4.4.1.13, 4.4.1.6, 4.4.1.8
   H2O + (2R)-2-azaniumyl-4-{[(2R)-2-azaniumyl-2-carboxylatoethyl]sulfanyl}butanoate => Pyruvate + NH3 + Homocysteine  (cytosol)
   Genes: HFBJIN_01355 or HFBJIN_03310 or HFBJIN_03375 or HFBJIN_03410 or HFBJIN_04290 or HFBJIN_18215

Genes: HFBJIN_01355, HFBJIN_01360, HFBJIN_03310, HFBJIN_03375, HFBJIN_03410, HFBJIN_04290, HFBJIN_18215, HFBJIN_03150, HFBJIN_03415, HFBJIN_22395